# De Novo Triacylglycerol Biosynthesis TG(8:0/20:0/18:0) (SMP0026883, PW027758)

Organism: Homo sapiens
Category: Metabolic

## Summary
A triglyceride (TG, triacylglycerol, TAG, or triacylglyceride) is an ester derived from glycerol and three fatty acids. Triglycerides are the main constituents of body fat in humans and other animals, as well as vegetable fat. They are also present in the blood to enable the bidirectional transference of adipose fat and blood glucose from the liver, and are a major component of human skin oils. (Wikipedia) De novo biosynthesis of triglycerides is also known as the phosphatidic acid pathway, and it is mainly associated with the liver and adipose tissue. All membrane-localized enzymes are coloured dark green in the image. First, dihydroxyacetone phosphate (or glycerone phosphate) from glycolysis is used by the cytosolic enzyme glycerol-3-phosphate dehydrogenase [NAD(+)] to synthesize sn-glycerol 3-phosphate. Second, the mitochondrial outer membrane enzyme glycerol-3-phosphate acyltransferase esterifies an acyl-group to the sn-1 position of sn-glycerol 3-phosphate to form 1-acyl-sn-glycerol 3-phosphate (lysophosphatidic acid or LPA). The next three steps are localized to the endoplasmic reticulum membrane. The enzyme 1-acyl-sn-glycerol-3-phosphate acyltransferase converts LPA into phosphatidic acid (1,2-diacyl-sn-glycerol 3-phosphate) by esterifying an acyl-group to the sn-2 position of the glycerol backbone. Next, magnesium-dependent phosphatidate phosphatase catalyzes the conversion of phosphatidic acid into diacylglycerol. Last, the enzyme diacylglycerol O-acyltransferase synthesizes triacylglycerol from diacylglycerol and a fatty acyl-CoA.

## Proteins
1-acyl-sn-glycerol-3-phosphate acyltransferase alpha (AGPAT1, Q99943); Diacylglycerol O-acyltransferase 1 (DGAT1, O75907); Glycerol-3-phosphate acyltransferase 1, mitochondrial (GPAM, Q9HCL2); Glycerol-3-phosphate dehydrogenase [NAD(+)], cytoplasmic (GPD1, P21695); Phosphatidate phosphatase LPIN1 (LPIN1, Q14693)

## Metabolites
Coenzyme A; DG(8:0/20:0/0:0); Dihydroxyacetone phosphate; Eicosanoyl-CoA; Glycerol 3-phosphate; Hydrogen Ion; LPA(8:0/0:0); NAD; NADH; Octanoyl-CoA; PA(8:0/20:0); Phosphate; Stearoyl-CoA; TG(8:0/20:0/18:0); Water

## Reactions and transport
1. NADH + Dihydroxyacetone phosphate + Hydrogen Ion => NAD + Glycerol 3-phosphate; catalyst: Glycerol-3-phosphate dehydrogenase [NAD(+)], cytoplasmic (GPD1)
2. Octanoyl-CoA + Glycerol 3-phosphate => Coenzyme A + LPA(8:0/0:0); catalyst: Glycerol-3-phosphate acyltransferase 1, mitochondrial (GPAM)
3. LPA(8:0/0:0) + Eicosanoyl-CoA => Coenzyme A + PA(8:0/20:0); catalyst: 1-acyl-sn-glycerol-3-phosphate acyltransferase alpha (AGPAT1)
4. PA(8:0/20:0) + Water => DG(8:0/20:0/0:0) + Phosphate; catalyst: Phosphatidate phosphatase LPIN1 (LPIN1)
5. DG(8:0/20:0/0:0) + Stearoyl-CoA => Coenzyme A + TG(8:0/20:0/18:0); catalyst: Diacylglycerol O-acyltransferase 1 (DGAT1)

## Linked pathways
Glycolysis via Dihydroxyacetone phosphate

## References
PMID 18238778, PMID 21873652, PMID 16214399, PMID 8944226, PMID 24549054, PMID 7772607, PMID 14702039, PMID 17974005